N10-formyl-tetrahydrofolate biosynthesis in an organism or community that the file does not name
Subsystem of Muricauda_eckloniae (AuReMe/HoloInteract), a genome-scale metabolic model of an organism or community that the file does not name. It holds 6 reactions and 7 genes.
The model file names no subsystems; reactions are grouped by the subsystem or pathway that their identifiers have in BiGG, VMH, KEGG or MetaCyc, so a group may be only a fragment of its pathway.

- a 5-methyltetrahydrofolate + NAD(P)+ ⇌ a 5,10-methylenetetrahydrofolate + NAD(P)H + H+ in the cytosol. 5-methyltetrahydrofolate:NAD+ oxidoreductase, encoded by BSI__Clin_U_DA1__k141_114303_128.
- a 5,10-methylenetetrahydrofolate + dUMP ⇌ dTMP + a 7,8-dihydrofolate in the cytosol. 5,10-Methylenetetrahydrofolate:dUMP C-methyltransferase, encoded by BSI__Clin_U_DA1__k141_114303_161.
- a 7,8-dihydrofolate + NADPH + H+ → a tetrahydrofolate + NADP+ in the cytosol. 5,6,7,8-Tetrahydrofolate:NADP+ oxidoreductase, encoded by BSI__Clin_U_DA1__k141_114303_175.
- L-serine + a tetrahydrofolate ⇌ glycine + a 5,10-methylenetetrahydrofolate + H2O in the cytosol. 5,10-Methylenetetrahydrofolate:glycine hydroxymethyltransferase, encoded by BSI__Clin_U_DA1__k141_137024_528.
- L-homocysteine + a 5-methyltetrahydrofolate → L-methionine + a tetrahydrofolate in the cytosol. 5-Methyltetrahydrofolate:L-homocysteine S-methyltransferase, encoded by (BSI__Clin_U_DA1__k141_114303_129) or (BSI__Clin_U_DA1__k141_114303_131).
- a (6S)-5-formyltetrahydrofolate + ATP → a 5,10-methenyltetrahydrofolate + ADP + phosphate in the cytosol. 5-Formyltetrahydrofolate cyclo-ligase (ADP-forming), encoded by BSI__Clin_U_DA1__k141_119494_58.

Genes: BSI__Clin_U_DA1__k141_114303_128, BSI__Clin_U_DA1__k141_114303_129, BSI__Clin_U_DA1__k141_114303_131, BSI__Clin_U_DA1__k141_114303_161, BSI__Clin_U_DA1__k141_114303_175, BSI__Clin_U_DA1__k141_137024_528, BSI__Clin_U_DA1__k141_119494_58